Cardiolipin Biosynthesis CL(i-14:0/i-14:0/a-13:0/i-21:0)[rac] (PW402233)

Organism: Homo sapiens
Category: Metabolic

Summary
Cardiolipin (CL) is an important component of the inner mitochondrial membrane where it constitutes about 20% of the total lipid composition. It is essential for the optimal function of numerous enzymes that are involved in mitochondrial energy metabolism (Wikipedia). Cardiolipin biosynthesis occurs mainly in the mitochondria, but there also exists an alternative synthesis route for CDP-diacylglycerol that takes place in the endoplasmic reticulum. This second route may supplement this pathway. All membrane-localized enzymes are coloured dark green in the image. First, dihydroxyacetone phosphate (or glycerone phosphate) from glycolysis is used by the cytosolic enzyme glycerol-3-phosphate dehydrogenase [NAD(+)] to synthesize sn-glycerol 3-phosphate. Second, the mitochondrial outer membrane enzyme glycerol-3-phosphate acyltransferase esterifies an acyl-group to the sn-1 position of sn-glycerol 3-phosphate to form 1-acyl-sn-glycerol 3-phosphate (lysophosphatidic acid or LPA). Third, the enzyme 1-acyl-sn-glycerol-3-phosphate acyltransferase converts LPA into phosphatidic acid (PA or 1,2-diacyl-sn-glycerol 3-phosphate) by esterifying an acyl-group to the sn-2 position of the glycerol backbone. PA is then transferred to the inner mitochondrial membrane to continue cardiolipin synthesis. Fourth, magnesium-dependent phosphatidate cytidylyltransferase catalyzes the conversion of PA into CDP-diacylglycerol. Fifth, CDP-diacylglycerol--glycerol-3-phosphate 3-phosphatidyltransferase synthesizes phosphatidylglycerophosphate (PGP). Sixth, phosphatidylglycerophosphatase and protein-tyrosine phosphatase dephosphorylates PGP to form phosphatidylglycerol (PG). Last, cardiolipin synthase catalyzes the synthesis of cardiolipin by transferring a phosphatidyl group from a second CDP-diacylglycerol to PG. It requires a divalent metal cation cofactor.

Proteins
Glycerol-3-phosphate dehydrogenase [NAD(+)], cytoplasmic (GPD1, P21695); 1-Acyl-sn-glycerol-3-phosphate acyltransferase epsilon (AGPAT5, Q9NUQ2); Phosphatidate cytidylyltransferase 2 (CDS2, O95674); CDP-diacylglycerol--glycerol-3-phosphate 3-phosphatidyltransferase, mitochondrial (PGS1, Q32NB8); Phosphatidylglycerophosphatase and protein-tyrosine phosphatase 1 (PTPMT1, Q8WUK0); Cardiolipin synthase (CRLS1, Q9UJA2); Glycerol-3-phosphate acyltransferase

Genes in the diagram
GPAM

Metabolites
CDP-DG(a-13:0/i-21:0); CDP-DG(i-14:0/i-14:0); Coenzyme A; Cytidine monophosphate; Cytidine triphosphate; Dihydroxyacetone phosphate; Glycerol 3-phosphate; Hydrogen Ion; Isotetradecanoyl-CoA; LysoPA(i-14:0/0:0); NAD; NADH; PA(i-14:0/i-14:0); PG(16:0/16:0); PGP(i-14:0/i-14:0); Phosphate; Pyrophosphate; Water

Reactions among these elements
1. Dihydroxyacetone phosphate + NADH => Glycerol 3-phosphate + NAD; catalyst: Glycerol-3-phosphate dehydrogenase [NAD(+)], cytoplasmic (GPD1)
2. Isotetradecanoyl-CoA + Glycerol 3-phosphate => Coenzyme A + LysoPA(i-14:0/0:0); catalyst: Glycerol-3-phosphate acyltransferase (GPAM)
3. LysoPA(i-14:0/0:0) + Isotetradecanoyl-CoA => PA(i-14:0/i-14:0) + Coenzyme A; catalyst: 1-Acyl-sn-glycerol-3-phosphate acyltransferase epsilon (AGPAT5)
4. Cytidine triphosphate + PA(i-14:0/i-14:0) => Pyrophosphate + CDP-DG(i-14:0/i-14:0); catalyst: Phosphatidate cytidylyltransferase 2 (CDS2)
5. CDP-DG(i-14:0/i-14:0) + Glycerol 3-phosphate => PGP(i-14:0/i-14:0) + Cytidine monophosphate; catalyst: CDP-diacylglycerol--glycerol-3-phosphate 3-phosphatidyltransferase, mitochondrial (PGS1)

References
PMID 16678169, PMID 21173190, PMID 22409430, PMID 18238778, PMID 16460752